filtered-Reactions.tbl (DriesClose/Validation-PaRMMoSaHN): CDP-diacylglycerol biosynthesis I
Organism: an organism or community that the file does not name
17 reactions and 2 genes.

reaction | equation | compartment | EC | gene rule | PMID
rxn00611_c0: sn-Glycerol-3-phosphate:NAD+ 2-oxidoreductase | H+ + NADH + Glycerone-phosphate → NAD + Glycerol-3-phosphate | cytosol | 1.1.1.8 | KDHFCO_05840 | -
rxn00612_c0: sn-Glycerol-3-phosphate:NADP+ 2-oxidoreductase | H+ + NADPH + Glycerone-phosphate → NADP + Glycerol-3-phosphate | cytosol | 1.1.1.94 | KDHFCO_05840 | -
rxn06043_c0: CTP:phosphatidate cytidyltransferase | CTP + 1,2-diacyl-sn-glycerol 3-phosphate ⇌ PPi + H+ + CDP-diacylglycerol | cytosol | 2.7.7.41 | KDHFCO_12530 | -
rxn08306_c0: CDP-diacylglycerol synthetase (n-C12:0) | CTP + 1,2-didodecanoyl-sn-glycerol 3-phosphate → PPi + H+ + CDP-1,2-didodecanoylglycerol | cytosol | 2.7.7.41 | KDHFCO_12530 | -
rxn08307_c0: CDP-diacylglycerol synthetase (n-C14:0) | CTP + 1,2-ditetradecanoyl-sn-glycerol 3-phosphate → PPi + H+ + CDP-1,2-ditetradecanoylglycerol | cytosol | 2.7.7.41 | KDHFCO_12530 | -
rxn08308_c0: CDP-diacylglycerol synthetase (n-C14:1) | CTP + 1,2-ditetradec-7-enoyl-sn-glycerol 3-phosphate → PPi + H+ + CDP-1,2-ditetradec-7-enoylglycerol | cytosol | 2.7.7.41 | KDHFCO_12530 | -
rxn08309_c0: CDP-diacylglycerol synthetase (n-C16:0) | CTP + 1,2-dihexadecanoyl-sn-glycerol 3-phosphate → PPi + H+ + CDP-1,2-dihexadecanoylglycerol | cytosol | 2.7.7.41 | KDHFCO_12530 | -
rxn08310_c0: CDP-diacylglycerol synthetase (n-C16:1) | CTP + 1,2-dihexadec-9-enoyl-sn-glycerol 3-phosphate → PPi + H+ + CDP-1,2-dihexadec-9-enoylglycerol | cytosol | 2.7.7.41 | KDHFCO_12530 | -
rxn08311_c0: CDP-diacylglycerol synthetase (n-C18:0) | CTP + 1,2-dioctadecanoyl-sn-glycerol 3-phosphate → PPi + H+ + CDP-1,2-dioctadecanoylglycerol | cytosol | 2.7.7.41 | KDHFCO_12530 | -
rxn08312_c0: CDP-diacylglycerol synthetase (n-C18:1) | CTP + 1,2-dioctadec-11-enoyl-sn-glycerol 3-phosphate → PPi + H+ + CDP-1,2-dioctadec-11-enoylglycerol | cytosol | 2.7.7.41 | KDHFCO_12530 | -
rxn10220_c0: isoheptadecanoyl-phosphatidate cytidylyltransferase | CTP + 1,2-diisoheptadecanoyl-sn-glycerol 3-phosphate ⇌ PPi + H+ + CDP-1,2-diisoheptadecanoylglycerol | cytosol | 2.7.7.41 | KDHFCO_12530 | -
rxn10221_c0: anteisoheptadecanoyl-phosphatidate cytidylyltransferase | CTP + 1,2-dianteisoheptadecanoyl-sn-glycerol 3-phosphate ⇌ PPi + H+ + CDP-1,2-dianteisoheptadecanoylglycerol | cytosol | 2.7.7.41 | KDHFCO_12530 | -
rxn10222_c0: isotetradecanoyl-phosphatidate cytidylyltransferase | CTP + 1,2-diisotetradecanoyl-sn-glycerol 3-phosphate ⇌ PPi + H+ + CDP-1,2-diisotetradecanoylglycerol | cytosol | 2.7.7.41 | KDHFCO_12530 | -
rxn10223_c0: isopentadecanoyl-phosphatidate cytidylyltransferase | CTP + 1,2-diisopentadecanoyl-sn-glycerol 3-phosphate ⇌ PPi + H+ + CDP-1,2-diisopentadecanoylglycerol | cytosol | 2.7.7.41 | KDHFCO_12530 | -
rxn10224_c0: anteisopentadecanoyl-phosphatidate cytidylyltransferase | CTP + 1,2-dianteisopentadecanoyl-sn-glycerol 3-phosphate ⇌ PPi + H+ + CDP-1,2-dianteisopentadecanoylglycerol | cytosol | 2.7.7.41 | KDHFCO_12530 | -
rxn10225_c0: isohexadecanoyl-phosphatidate cytidylyltransferase | CTP + 1,2-diisohexadecanoyl-sn-glycerol 3-phosphate ⇌ PPi + H+ + CDP-1,2-diisohexadecanoylglycerol | cytosol | 2.7.7.41 | KDHFCO_12530 | -
rxn10457_c0: CDP-2-O-(3'-hydroxy)geranyl-3-O-geranyl-sn-glycerol synthase | CTP + 2-O-(3’-hydroxy)geranyl-3-O-geranyl-sn-glycerol → PPi + CDP-2-O-(3’-hydroxy)geranyl-3-O-geranyl-sn-glycerol | cytosol | 2.7.7.41 | KDHFCO_12530 | -